phospholipid biosynthesis CL(16:0/17:0cycw7c/16:1(9Z)/17:0cycw7c) (PW001345)

Organism: Escherichia coli K-12 MG1655
Source: ECMDB

Reactions of these enzymes among the pathway's metabolites:
1. Dihydroxyacetone phosphate + Hydrogen Ion + NADPH => NADP + Glycerol 3-phosphate; enzyme: Glycerol-3-phosphate dehydrogenase [NAD(P)+] (gpsA)
2. DG(19:1(9Z)/18:1(9Z)/0:0) + Hydrogen Ion + Cytidine triphosphate => Pyrophosphate + CDP-DG(19:1(9Z)/18:1(9Z)); enzyme: Phosphatidate cytidylyltransferase (cdsA)
3. CDP-DG(19:1(9Z)/18:1(9Z)) + Glycerol 3-phosphate => Hydrogen Ion + Cytidine monophosphate + PGP(18:1(9Z)/18:1(9Z)); enzyme: CDP-diacylglycerol--glycerol-3-phosphate 3-phosphatidyltransferase (pgsA)
4. PGP(16:1(9Z)/16:0) + Water => PG(16:1(9Z)/16:0) + Phosphate; enzyme: Phosphatidylglycerophosphatase A (pgpA), Phosphatidylglycerophosphatase B (pgpB)

Proteins:
1-acyl-sn-glycerol-3-phosphate acyltransferase (plsC, b3018, P26647); Acyl carrier protein (acpP, b1094, P0A6A8); CDP-diacylglycerol--glycerol-3-phosphate 3-phosphatidyltransferase (pgsA, b1912, P0ABF8); CDP-diacylglycerol--serine O-phosphatidyltransferase (pssA, b2585, P23830); Cardiolipin synthase C (clsC, b1046, P75919); Glycerol-3-phosphate acyltransferase (plsB, b4041, P0A7A7); Glycerol-3-phosphate dehydrogenase [NAD(P)+] (gpsA, b3608, P0A6S7); Phosphatidate cytidylyltransferase (cdsA, b0175, P0ABG1); Phosphatidylglycerophosphatase A (pgpA, b0418, P18200); Phosphatidylglycerophosphatase B (pgpB, b1278, P0A924); Phosphatidylserine decarboxylase proenzyme (psd, b4160, P0A8K1)

Metabolites:
CDP-DG(19:1(9Z)/18:1(9Z)); CL(16:0/17:0cycw7c/16:1(9Z)/17:0cycw7c); Carbon dioxide; Coenzyme A; Cytidine monophosphate; Cytidine triphosphate; DG(19:1(9Z)/18:1(9Z)/0:0); Dihydroxyacetone phosphate; Ethanolamine; Glycerol 3-phosphate; Hydrogen ion; L-Serine; LPA(18:1(9Z)/0:0); NADP; NADPH; Octadecenoyl-CoA (N-C18:1CoA); PE(17:0cycw7c/17:0cycw7c); PG(16:1(9Z)/16:0); PGP(16:1(9Z)/16:0); PGP(18:1(9Z)/18:1(9Z)); PS(17:0/17:0); PS(19:iso/18:1(9Z)); Phosphate; Pyrophosphate; Stearoyl-CoA; Water